Phenylalanine, tyrosine and tryptophan biosynthesis in Veillonella dispar
Subsystem of 39778.0 (lanl/friendlyNets), a genome-scale metabolic model of Veillonella dispar. It holds 18 reactions and 15 genes.
The model file names no subsystems; reactions are grouped by the subsystem or pathway that their identifiers have in BiGG, VMH, KEGG or MetaCyc, so a group may be only a fragment of its pathway.

1. ATP:shikimate 3-phosphotransferase (rxn01739_c0), EC 2.7.1.71
   Shikimate + ATP => 3-phosphoshikimate + ADP + H+  (cytosol)
   Genes: VEG94308.1 or VEG93717.1

2. Phosphoenolpyruvate:3-phosphoshikimate 5-O-(1-carboxyvinyl)-transferase (rxn02476_c0), EC 2.5.1.19
   Phosphoenolpyruvate + 3-phosphoshikimate <=> Phosphate + 5-O--1-Carboxyvinyl-3-phosphoshikimate  (cytosol)
   Genes: VEG94305.1

3. 5-O-(1-Carboxyvinyl)-3-phosphoshikimate phosphate-lyase (chorismate-forming) (rxn01255_c0), EC 4.2.3.5
   5-O--1-Carboxyvinyl-3-phosphoshikimate => Phosphate + Chorismate  (cytosol)
   Genes: VEG94306.1

4. Chorismate pyruvate-lyase (amino-accepting) (rxn00727_c0), EC 4.1.3.27
   L-Glutamine + Chorismate => Anthranilate + Pyruvate + L-Glutamate + H+  (cytosol)
   Genes: VEG92758.1 and VEG92759.1

5. N-(5-Phospho-D-ribosyl)anthranilate:pyrophosphate phosphoribosyl-transferase (rxn00791_c0), EC 2.4.2.18
   Anthranilate + PRPP => PPi + H+ + N-5-phosphoribosyl-anthranilate  (cytosol)
   Genes: VEG92760.1

6. N-(5-Phospho-beta-D-ribosyl)anthranilate ketol-isomerase (rxn02508_c0), EC 5.3.1.24
   N-5-phosphoribosyl-anthranilate <=> 1-(2-carboxyphenylamino)-1-deoxyribulose 5-phosphate  (cytosol)
   Genes: VEG92761.1

7. 1-(2-Carboxyphenylamino)-1-deoxy-D-ribulose-5-phosphate carboxy-lyase(cyclizing) (rxn02507_c0), EC 4.1.1.48
   H+ + 1-(2-carboxyphenylamino)-1-deoxyribulose 5-phosphate => H2O + CO2 + Indoleglycerol phosphate  (cytosol)
   Genes: VEG92761.1

8. (1S,2R)-1-C-(indol-3-yl)glycerol 3-phosphate D-glyceraldehyde-3-phosphate-lyase (rxn01682_c0), EC 4.1.2.8, 4.2.1.20
   Indoleglycerol phosphate <=> Glyceraldehyde3-phosphate + indol  (cytosol)
   Genes: VEG92762.1 and VEG92763.1

9. L-serine hydro-lyase (adding indole; L-tryptophan-forming) (rxn00474_c0), EC 4.2.1.122, 4.2.1.20
   L-Serine + indol => L-Tryptophan + H2O  (cytosol)
   Genes: VEG92762.1 and VEG92763.1

10. Chorismate pyruvatemutase (rxn01256_c0), EC 5.4.99.5
   Chorismate => Prephenate  (cytosol)
   Genes: VEG93717.1 or VEG94307.1 or VEG94307.1

11. Prephenate:NAD+ oxidoreductase(decarboxylating) (rxn01268_c0), EC 1.3.1.12
   Prephenate + NAD => p-hydroxyphenylpyruvate + NADH + CO2  (cytosol)
   Genes: VEG94109.1 or VEG94305.1

12. Prephenate:NADP+ oxidoreductase(decarboxylating) (rxn01269_c0), EC 1.3.1.13
   NADP + Prephenate => NADPH + CO2 + p-hydroxyphenylpyruvate  (cytosol)
   Genes: VEG94109.1

13. prephenate hydro-lyase (decarboxylating; phenylpyruvate-forming) (rxn01000_c0), EC 4.2.1.51, 4.2.1.91
   H+ + Prephenate => Phenylpyruvate + H2O + CO2  (cytosol)
   Genes: VEG93717.1 or VEG94307.1 or VEG94307.1

14. chorismate pyruvate-lyase (amino-accepting; anthranilate-forming) (rxn00726_c0), EC 4.1.3.27
   NH3 + Chorismate => H2O + Pyruvate + H+ + Anthranilate  (cytosol)
   Genes: VEG92758.1 and VEG92759.1

15. Shikimate:NADP+ 3-oxidoreductase (rxn01740_c0), EC 1.1.1.25, 1.1.1.282
   NADP + Shikimate <=> 3-Dehydroshikimate + NADPH + H+  (cytosol)
   Genes: VEG94308.1

16. Phosphoenolpyruvate:D-erythrose-4-phosphate C-(1-carboxyvinyl)transferase (phosphate hydrolysing, 2-carboxy-2-oxoethyl-forming) (rxn01332_c0), EC 2.5.1.54, 4.1.2.15
   H2O + Phosphoenolpyruvate + D-Erythrose4-phosphate => Phosphate + DAHP  (cytosol)
   Genes: VEG94303.1

17. 2-Dehydro-3-deoxy-D-arabino-heptonate 7-phosphate phosphate-lyase (cyclyzing) (rxn02212_c0), EC 4.2.3.4
   DAHP => 5-Dehydroquinate + Phosphate  (cytosol)
   Genes: VEG94304.1

18. 3-Dehydroquinate hydro-lyase (rxn02213_c0), EC 4.2.1.10
   5-Dehydroquinate => H2O + 3-Dehydroshikimate  (cytosol)
   Genes: VEG94310.1

Genes: VEG92762.1, VEG92763.1, VEG94308.1, VEG93717.1, VEG94109.1, VEG94305.1, VEG94304.1, VEG92758.1, VEG92759.1, VEG94307.1, VEG94306.1, VEG92761.1, VEG92760.1, VEG94310.1, VEG94303.1